One subsystem of 1114 (emmaatlls/git_repository_emma), a genome-scale metabolic model of an organism or community that the file does not name: 3 reactions and 2 genes.
The model file names no subsystems; reactions are grouped by the subsystem or pathway that their identifiers have in BiGG, VMH, KEGG or MetaCyc, so a group may be only a fragment of its pathway.

- Pyridoxamine + Pyruvate ⇌ L-Alanine + Pyridoxal in the cytosol. Pyridoxamine-pyruvic transaminase, no gene assigned.
- H+ + NADPH + Pyridoxal → NADP+ + Pyridoxine in the cytosol. Pyridoxine:NADP+ 4-oxidoreductase (EC 1.1.1.65), encoded by OCMEHE_00499.
- O2 + Pyridoxine → Hydrogen peroxide + Pyridoxal in the cytosol. Pyridoxine oxidase (EC 1.1.3.12, 1.4.3.5), encoded by OCMEHE_01863.

Genes: OCMEHE_01863, OCMEHE_00499

Subsystem: Vitamin B6 metabolism